1316410.3 (emmamglass/PATHGENN), a genome-scale metabolic model of Streptococcus sp. HSISS1: subsystems with one or two reactions
The model file names no subsystems; reactions are grouped by the subsystem or pathway that their identifiers have in BiGG, VMH, KEGG or MetaCyc, so a group may be only a fragment of its pathway.
Identifiers like ssah:HSISS4_00913 are KEGG genes, often of other species, which seem to stand in for this genome's matching genes.

pyruvate fermentation to acetate and lactate I
- CoA + Pyruvate + NAD <=> CO2 + Acetyl-CoA + NADH in the cytosol. Pyruvate Dehydrogenase (EC 1.2.1.-, 1.2.1.M10, 1.2.4.1), encoded by ssah:HSISS4_00913 or ssah:HSISS4_00911 or ssah:HSISS4_00914 or ppd:Ppro_1027 or ssah:HSISS4_00912 or salt:AO058_01055 or ssah:HSISS4_00603 or ssah:HSISS4_00600.

Puromycin biosynthesis
- N6,N6,O-Trimethylpuromycin-5'-phosphate + Acetyl-CoA => N-Acetyl-N6,N6,O-tridemethylpuromycin-5'-phosphate + CoA + H+ in the cytosol. rxn03942 (EC 2.3.-.-), encoded by ag:AAA64928.

Styrene degradation
- Acrylamide + H2O => Acrylate + NH3 in the cytosol. Acrylamidase (EC 3.5.1.4), encoded by ssah:HSISS4_00959 or fbt:D770_25305 or vei:Veis_0353 or lagg:B0E33_10030.
- 3-Vinylcatechol + O2 => 2-Hydroxy-6-oxoocta-2,4,7-trienoate + H+ in the cytosol. rxn03704 (EC 1.13.11.2), encoded by strs:SSAL8618_06825 or egv:EGCR1_08680.

Biosynthesis of unsaturated fatty acids
- 3-Oxostearoyl-CoA + NADPH + H+ <=> 3-Hydroxystearoyl-CoA + NADP in the cytosol. rxn07573 (EC 1.1.1.-), encoded by mro:MROS_1987 or ssah:HSISS4_00312.

Cyanoamino acid metabolism
- H2O + (R)-Prunasin <=> Mandelonitrile + ALPHA-D-GLUCOSE in the cytosol. (R)-Prunasin beta-D-glucohydrolase (EC 3.2.1.118), encoded by noa:BKM31_32915 or now:GBF35_11770.
- (R)-Prunasin + ALPHA-D-GLUCOSE <=> (R)-Amygdalin + H2O in the cytosol. amygdalin beta-glucosidase (EC 3.2.1.117), encoded by noa:BKM31_32915 or now:GBF35_11770.

Phenylpropanoid biosynthesis
- beta-D-Glucosyl-2-coumarinate + H2O <=> 2-Coumarinate + beta-D-Glucose in the cytosol. Beta-D-Glucosyl-2-Coumarinate Glucohydrolase (EC 3.2.1.21), encoded by noa:BKM31_32915 or now:GBF35_11770.
- 5-Hydroxyferuloyl-CoA + S-Adenosyl-L-methionine <=> Sinapoyl-CoA + S-Adenosyl-homocysteine + H+ in the cytosol. S-Adenosyl-L-Methionine:Caffeoyl-Coa 3-O-Methyltransferase (EC 2.1.1.104), encoded by cbae:COR50_09245.

lactose degradation II
- 3-Ketolactose + H2O <=> 3-Keto-beta-D-galactose + beta-D-Glucose in the cytosol. 3-Ketolactose Hydrolase (EC 3.2.1.23), encoded by ssah:HSISS4_01237.

Chloroalkane and chloroalkene degradation
- cis-3-Chloro-2-propene-1-ol + NAD <=> cis-3-Chloroallyl aldehyde + NADH + H+ in the cytosol. cis-3-Chloro-2-propene-1-ol:NAD+ oxidoreductase (EC 1.1.1.1), encoded by ssah:HSISS4_01783 or lpl:lp_0082 or ssah:HSISS4_01053 or stj:SALIVA_1195 or ste:STER_0949.

Naphthalene degradation
- (2-Naphthyl)methanol + NAD <=> 2-Naphthaldehyde + NADH + H+ in the cytosol. Alcohol:Nad+ Oxidoreductase (EC 1.1.1.1), encoded by ssah:HSISS4_01783 or lpl:lp_0082 or ssah:HSISS4_01053 or stj:SALIVA_1195 or ste:STER_0949.
- 1-Naphthalenemethanol + NAD <=> 1-Naphthaldehyde + NADH + H+ in the cytosol. 1-Hydroxymethylnaphthalene:Nad+ Oxidoreductase (EC 1.1.1.1), encoded by ssah:HSISS4_01783 or lpl:lp_0082 or ssah:HSISS4_01053 or stj:SALIVA_1195 or ste:STER_0949.

Tyrosine metabolism
- 3,4-Dihydroxymandelaldehyde + NADH + H+ <=> 3,4-Dihydroxyphenylethyleneglycol + NAD in the cytosol. 3,4-Dihydroxyphenylglycolaldehyde Reductase (EC 1.1.1.1), encoded by ssah:HSISS4_01783 or lpl:lp_0082 or ssah:HSISS4_01053 or stj:SALIVA_1195 or ste:STER_0949.
- 2 p-hydroxyphenylpyruvate + O2 => 2 4-Hydroxyphenylacetate + 2 CO2 in the cytosol. 4-Hydroxyphenylpyruvate:oxygen oxidoreductase (decarboxylating) (EC 1.2.3.13), no gene assigned.

Chlorocyclohexane and chlorobenzene degradation
- Chloroacetic acid + H2O <=> Cl- + H+ + Glycolate in the cytosol. Chloroacetic acid halidohydrolase (EC 3.8.1.2, 3.8.1.3), encoded by lsl:LSL_0676.
- 4-Chlorocatechol + O2 => 5-Chloro-2-hydroxymuconic semialdehyde + H+ in the cytosol. rxn03706 (EC 1.13.11.2), encoded by strs:SSAL8618_06825 or egv:EGCR1_08680.

enterobacterial common antigen biosynthesis
- UDP-N-acetylglucosamine + Undecaprenylphosphate <=> Undecaprenyl diphospho N-acetyl-glucosamine + UMP in the cytosol. Udp-N-Acetyl-D-Glucosamine:Undecaprenyl-Phosphate N-Acetyl-D-Glucosamine Phosphotransferase (EC 2.7.8.33), encoded by ssah:HSISS4_00129.

Biosynthesis of ansamycins
- Aminofructose 6-phosphate + ribose-5-phosphate <=> Iminoerythrose 4-phosphate + Sedoheptulose7-phosphate in the cytosol. 1-deoxy-1-imino-D-erythrose 4-phosphate synthase (EC 2.2.1.1), encoded by ssah:HSISS4_00410 or apv:Apar_0129.

Carbon fixation in photosynthetic organisms
- D-fructose-6-phosphate + Glyceraldehyde3-phosphate <=> D-Erythrose4-phosphate + D-Xylulose5-phosphate in the cytosol. Transketolase, Putative (EC 2.2.1.1), encoded by ssah:HSISS4_00410 or apv:Apar_0129.
- Glycerone-phosphate + D-Erythrose4-phosphate <=> Sedoheptulose 1,7-bisphosphate in the cytosol. Sedoheptulose 1,7-Bisphosphate D-Glyceraldehyde-3-Phosphate-Lyase (EC 4.1.2.-, 4.1.2.13), encoded by ssr:SALIVB_2030.

Butirosin and neomycin biosynthesis
- NADPH + FMN + H+ <=> FMNH2 + NADP in the cytosol. FMN reductase (EC 1.5.1.-, 1.5.1.29, 1.5.1.38), encoded by ssah:HSISS4_00845.
- NAD + FMNH2 <=> NADH + FMN + H+ in the cytosol. FMNH2:NAD+ oxidoreductase (EC 1.5.1.-, 1.5.1.29, 1.5.1.39), encoded by lga:LGAS_1750 or lpw:LpgJCM5343_16810.

cyanate degradation
- H+ + H2CO3 <=> H2O + CO2 in the cytosol. Carbonic acid hydro-lyase (EC 4.2.1.1), encoded by ssah:HSISS4_01725 or ssah:HSISS4_01572 or alg:AQULUS_11450.

glycerol degradation V
- Glycerone + Phosphoenolpyruvate => Pyruvate + Glycerone-phosphate in the cytosol. Phosphoenolpyruvate:glycerone phosphotransferase (EC 2.7.1.121), encoded by ssah:HSISS4_01257 or ssah:HSISS4_01256 or cai:Caci_1098 or ssah:HSISS4_01258.

Biotin metabolism
- BIOT + ATP => Biotinyl-5-AMP + PPi in the cytosol. Biotin:CoA ligase (AMP-forming) (EC 6.2.1.11, 6.3.4.10, 6.3.4.11), encoded by wci:WS105_0555 or ssah:HSISS4_00811 or eav:EH197_24065.
- Apo-[carboxylase] + Biotinyl-5-AMP <=> AMP + 2 H+ + Holo-[carboxylase] in the cytosol. Biotinyl-5'-AMP:apo-[carboxylase] ligase (AMP-forming) (EC 6.3.4.10, 6.3.4.11, 6.3.4.15), encoded by wci:WS105_0555 or ssah:HSISS4_00811 or eav:EH197_24065.

Glycosphingolipid biosynthesis - ganglio series
- GM2 + H2O <=> N-Acetyl-beta-D-galactosamine + GM3 in the cytosol. N-Acetyl-D-galactosaminyl-(N-acetylneuraminyl)-D-galactosyl-D- glucosylceramide N-acetylhexosaminohydrolase (EC 3.2.1.52), encoded by agi:FSB73_02400 or fbe:FF125_09250.

trehalose degradation I (low osmolarity)
- H2O + Trehalose 6-phosphate <=> beta-D-Glucose + beta-D-Glucose 6-phosphate in the cytosol. R06113 (EC 3.2.1.122, 3.2.1.93), encoded by ssah:HSISS4_01785.

superpathway of cytosolic glycolysis (plants), pyruvate dehydrogenase and TCA cycle
- NAD + CoA + 2-Oxoglutarate <=> NADH + CO2 + Succinyl-CoA in the cytosol. 2-Oxoglutarate dehydrogenase complex (EC 1.2.1.M9, 1.2.4.2, 1.8.1.4), encoded by ssah:HSISS4_00914 or ssah:HSISS4_00600.

Polyketide sugar unit biosynthesis
- dTDP-3-amino-3,4,6-trideoxy-alpha-D-glucose + 2 S-Adenosyl-L-methionine => dTDP-alpha-D-desosamine + 2 S-Adenosyl-homocysteine + 2 H+ in the cytosol. S-Adenosyl-L-Methionine:Dtdp-3-Amino-3,4,6-Trideoxy-Alpha-D-Glucopyranose 3-N,N-Dimethyltransferase (EC 2.1.1.234), encoded by sen:SACE_0718.

molybdenum cofactor biosynthesis
- Molybdopterin + ATP <=> 5'-O-{[({[(5aR,8R,9aR)-2-amino-4-oxo-6-sulfanyl-7-sulfido-3,5,5a,8,9a,10-hexahydro-4H-pyrano[3,2-g]pteridin-8-yl]methoxy}phosphinato)oxy]phosphinato}adenosine + PPi in the cytosol. ATP:molybdopterin adenylyltransferase (EC 2.7.7.75), encoded by rpne:NCTC8284_03738.
- Molybdate + H+ + 5'-O-{[({[(5aR,8R,9aR)-2-amino-4-oxo-6-sulfanyl-7-sulfido-3,5,5a,8,9a,10-hexahydro-4H-pyrano[3,2-g]pteridin-8-yl]methoxy}phosphinato)oxy]phosphinato}adenosine <=> Mo-molybdopterin + H2O + AMP in the cytosol. Adenylyl-Molybdopterin:Molybdate Molybdate Transferase (Amp-Forming) (EC 2.10.1.1), encoded by aai:AARI_04680 or iva:Isova_2221 or lxl:KDY119_02433.

Steroid hormone biosynthesis
- Estrone 3-sulfate + H2O => Estrone + Sulfate + H+ in the cytosol. Estrone 3-sulfate sulfohydrolase (EC 3.1.6.1, 3.1.6.2), encoded by vir:X953_15095.

Aminoacyl-tRNA biosynthesis
- Glu-tRNA(Gln) + H2O + ATP + L-Glutamine <=> Gln-tRNA(Gln) + ADP + Phosphate + L-Glutamate + H+ in the cytosol. Glu-Trna(Gln):L-Glutamine Amido-Ligase(Adp-Forming) (EC 6.3.5.7), encoded by ssr:SALIVB_1743 or ste:STER_1592 or ssah:HSISS4_01540.
- Asn-tRNA(Asn) + ADP + Phosphate + L-Glutamate + 2 H+ <=> Asp-tRNA(Asn) + H2O + ATP + L-Glutamine in the cytosol. Asp-tRNA(Asn):L-glutamine amido-ligase (ADP-forming) (EC 6.3.5.6), encoded by ssr:SALIVB_1743 or ste:STER_1592 or ssah:HSISS4_01540.

N-Glycan biosynthesis
- GDP-mannose + Dolichyl phosphate + H+ <=> Dolichyl phosphate D-mannose + GDP in the cytosol. GDPmannose:dolichyl-phosphate O-beta-D-mannosyltransferase (EC 2.4.1.83), encoded by pys:Py04_0124 or fnu:FN1094 or caqu:CAQU_06245 or mag:amb1082.

Taurine and hypotaurine metabolism
- ATP + Acetate <=> ADP + Acetylphosphate in the cytosol. Acetate Kinase (Ec:2.7.2.1) (EC 2.7.2.15), encoded by strs:SSAL8618_09490 or achr:C2U31_11105.
- Phosphate + Acetyl-CoA <=> CoA + Acetylphosphate in the cytosol. Acetyl-Coa:Phosphate Acetyltransferase (EC 2.3.1.8), encoded by ssah:HSISS4_01367.

Lipoic acid metabolism
- (R)-Lipoic acid + ATP => PPi + Lipoyl-AMP in the cytosol. ATP:lipoate adenylyltransferase (EC 2.7.7.63), encoded by ssah:HSISS4_00931.
- Lipoyl-AMP + Apoprotein <=> Protein N6-(lipoyl)lysine + AMP + 2 H+ in the cytosol. rxn07585 (EC 2.7.7.63), encoded by ssah:HSISS4_00931.

Arachidonic acid metabolism
- 15(S)-HPETE + 2 GSH => 15(S)-HETE + H2O + Oxidized glutathione in the cytosol. Glutathione: 15-HPETE oxidoreductase (EC 1.11.1.9), encoded by ssr:SALIVB_0742.
- 5(S)-HPETE + 2 GSH => 5-HETE + H2O + Oxidized glutathione in the cytosol. Glutathione: 5-HPETE oxidoreductase (EC 1.11.1.9), encoded by ssr:SALIVB_0742.

beta-Alanine metabolism
- 3-Hydroxypropanoyl-CoA <=> H2O + Acrylyl-CoA in the cytosol. 3-Hydroxypropionyl-CoA hydro-lyase (EC 4.2.1.116, 4.2.1.17), encoded by dex:HWD60_13890.
- Acrylyl-CoA + FADH2 => FAD + Propionyl-CoA in the cytosol. Propanoyl-Coa:(Acceptor) 2,3-Oxidoreductase (EC 1.3.99.3), encoded by ppj:RK21_01261.

Phosphonate and phosphinate metabolism
- Demethylphosphinothricin + Acetyl-CoA <=> N-Adpt + CoA + H+ in the cytosol. acetyl-CoA:demethylphosphinothricin N-acetyltransferase (EC 2.3.1.-, 2.3.1.183), encoded by ag:CAA35093.

Lipopolysaccharide biosynthesis
- UDP-2,3-bis(3-hydroxytetradecanoyl)glucosamine + Lipid X <=> Lipid A disaccharide + UDP in the cytosol. Udp-2,3-Bis(3-Hydroxytetradecanoyl)Glucosamine:2,3-Bis-(3-Hydroxytetradecanoyl)-Alpha-D-Glucosaminyl-1-Phosphate 2,3-Bis(3-Hydroxytetradecanoyl)-Glucosaminyltransferase (EC 2.4.1.182), encoded by bacc:BRDCF_p905.
- KDO + CTP => CMP-KDO + PPi + H+ in the cytosol. CTP:3-deoxy-D-manno-octulosonate cytidylyltransferase (EC 2.7.7.38), encoded by lyj:FKV23_08795.

Synthesis and degradation of ketone bodies
- Acetoacetyl-CoA + H2O + Acetyl-CoA => CoA + H+ + HMG-CoA in the cytosol. Hydroxymethylglutaryl Coa Synthase, Mitochondrial (EC 2.3.3.10, 4.1.3.5), encoded by ssah:HSISS4_00496.

superpathway of seleno-compound metabolism
- O-Acetyl-L-serine + Selenide <=> Selenocysteine + Acetate in the cytosol. O3-Acetyl-L-serine acetate-lyase (adding hydrogen sulfide) (EC 2.5.1.47), encoded by ssr:SALIVB_0363.

unsaturated, even numbered fatty acid beta-oxidation
- 3-Hydroxybutanoyl-CoA <=> H2O + Crotonyl-CoA in the cytosol. Atech2 (EC 4.2.1.119, 4.2.1.17, 4.2.1.55), encoded by dex:HWD60_13890.

Caprolactam degradation
- 2-Oxepanone + H2O => 6-Hydroxyhexanoate + H+ in the cytosol. epsilon-Caprolactone lactonohydrolase (EC 3.1.1.-, 3.1.1.17), encoded by lmoi:VV02_08280.

archaetidylserine and archaetidylethanolamine biosynthesis
- 8 NAD(P)+ + (2S)-2,3-bis{[(3R,7R,11R)-3,7,11,15-tetramethylhexadecyl]oxy}propyl phosphate <=> 2,3-Bis-O-(geranylgeranyl)glycerol 1-phosphate + 8 NADH-P-OR-NOP + 8 H+ in the cytosol. rxn46348_c (EC 1.3.1.101), no gene assigned.
- 16 Oxidized-ferredoxins + (2S)-2,3-bis{[(3R,7R,11R)-3,7,11,15-tetramethylhexadecyl]oxy}propyl phosphate <=> 16 H+ + 2,3-Bis-O-(geranylgeranyl)glycerol 1-phosphate + 16 Reduced-ferredoxins in the cytosol. rxn45744_c, no gene assigned.

indole-3-acetate degradation
- O2 + 3 H+ + Anthranilate + NADH-P-OR-NOP <=> CO2 + NH3 + Catechol + NAD(P)+ in the cytosol. Anthranilate Hydroxylase (EC 1.14.12.1), no gene assigned.

Monoterpenoid biosynthesis
- H2O + Geranyldiphosphate <=> Fenchyl alcohol + PPi + H+ in the cytosol. Geranyl-Diphosphate Diphosphate-Lyase [Cyclizing, (-)-Endo-Fenchol-Forming] (EC 4.2.3.10), no gene assigned.

iron reduction and absorption
- 2 Fe2+ [extracellular] <=> 2 Fe2+ [cytosol]. RXN-9458.ce, no gene assigned.

superpathway of fatty acid biosynthesis initiation (E. coli)
- Malonyl-acyl-carrierprotein- <=> CO2 + Acetyl-ACP in the cytosol. Malonyl-[Acyl-Carrier-Protein] Carboxy-Lyase (EC 2.3.1.-, 2.3.1.41, 4.1.1.-), no gene assigned.

capsaicin biosynthesis
- Isobutyryl-CoA + 9 NADPH + 8 H+ + 2 Malonyl-acyl-carrierprotein- <=> (E)-8-methyl-6-nonenoate + 5 H2O + 9 NADP + CoA + 2 ACP in the cytosol. rxn41088_c, no gene assigned.
- 3 H2O + H+ + Isobutyryl-CoA + 2 Malonyl-acyl-carrierprotein- <=> 4 O2 + CoA + 2 ACP + (E)-8-methyl-6-nonenoate in the cytosol. RXN-8926, no gene assigned.

pyoverdine I biosynthesis
- 2 N5-formyl-N5-hydroxy-L-ornithine + 11 ATP + L-Glutamate + L-Lysine + L-Arginine + 2 L-Serine + L-Tyrosine + 2 L-Threonine + L-2,4-Diaminobutyrate <=> ferribactin + H2O + 11 PPi + 11 AMP + 22 H+ in the cytosol. rxn42091_c, no gene assigned.
- 2 N5-formyl-N5-hydroxy-L-ornithine + L-Glutamate + L-Lysine + L-Arginine + 2 L-Serine + L-Tyrosine + 2 L-Threonine + L-2,4-Diaminobutyrate <=> ferribactin + 12 H2O in the cytosol. RXN-11126, no gene assigned.

L-lysine biosynthesis I
- Pyruvate + L-Aspartate4-semialdehyde => Dihydrodipicolinate + 2 H2O + H+ in the cytosol. L-Aspartate-4-Semialdehyde Hydro-Lyase (Adding Pyruvate And Cyclizing) (EC 4.2.1.52), no gene assigned.

nitrate reduction I (denitrification)
- Nitrate [extracellular] + Nitrite [extracellular] <=> Nitrite [cytosol] + Nitrate [cytosol]. Trans-Rxn0-239.Cp, no gene assigned.

Bisphenol degradation
- H2O + 4-Hydroxyphenylacetate <=> Acetate + Quinol in the cytosol. 4-Hydroxyphenylacetate Hydrolase (EC 3.1.1.-, 3.1.1.2), no gene assigned.

poly(ribitol phosphate) wall teichoic acid biosynthesis I (B. subtilis)
- Undecaprenyl diphospho N-acetyl-glucosamine + UDP-N-acetyl-D-mannosamine <=> N-Acetyl-beta-D-mannosaminyl-1,4-N-acetyl-D- glucosaminyldiphosphoundecaprenol + UDP in the cytosol. Udp-N-Acetyl-D-Mannosamine:N-Acetyl-Beta-D-Glucosaminyldiphosphoundecaprenol Beta-1,4-N-Acetylmannosaminyltransferase (EC 2.4.1.187), no gene assigned.

L-methionine biosynthesis IV (archaea)
- 2 Reduced-ferredoxins + 3 H+ + H2S + L-Aspartate4-semialdehyde <=> 2 Oxidized-ferredoxins + H2O + Homocysteine in the cytosol. rxn41427_c (EC 2.8.1.m), no gene assigned.

4-aminophenol degradation
- H2O + H+ + p-Aminophenol <=> NH3 + Quinol in the cytosol. benzene-1,4-diol synthase (EC 3.5.4.-), no gene assigned.

assimilatory sulfate reduction II
- 3 H2O + H2S + 6 Oxidized-ferredoxins <=> 6 H+ + Sulfite + 6 Reduced-ferredoxins in the cytosol. SULFITE-REDUCTASE-FERREDOXIN-RXN (EC 1.8.7.1), no gene assigned.

rubber biosynthesis
- Isopentenyldiphosphate + Farnesyldiphosphate => trans,trans,cis-Geranylgeranyl diphosphate + PPi + H+ in the cytosol. Farnesyl Diphosphate:Isopentenyl Diphosphate Farnesyl Cistransferase (EC 2.5.1.-), no gene assigned.

nitrite-dependent anaerobic methane oxidation
- 2 NO <=> N2 + O2 in the cytosol. R09996, no gene assigned.

hydrogen production I
- 2 H2 + NAD + 2 Oxidized-ferredoxins <=> NADH + 3 H+ + 2 Reduced-ferredoxins in the cytosol. bifurcating [FeFe] hydrogenase (EC 1.12.1.4), no gene assigned.

1,3-propanediol biosynthesis (engineered)
- D-Glucose [extracellular] + H+ [extracellular] <=> D-Glucose [cytosol] + H+ [cytosol]. D-glucose transport in via proton symport (periplasm), no gene assigned.

nitrogen fixation II (flavodoxin)
- H2O + ATP + 7 H+ + N2 + 6 Reduced-flavodoxins <=> ADP + Phosphate + 2 NH3 + 6 Oxidized-flavodoxins in the cytosol. Reduced Flavodoxin:Dinitrogen Oxidoreductase (Atp-Hydrolysing) (EC 1.19.6.1), no gene assigned.